panAcidaminococcus (opencobra/cobratoolbox): Fructose and mannose metabolism
Organism: an organism or community that the file does not name
4 reactions and 4 genes.

reaction | equation | compartment | EC | gene rule | PMID
FBA2: D-Fructose 1-Phosphate D-Glyceraldehyde-3-Phosphate-Lyase | D-Fructose 1-phosphate <=> Dihydroxyacetone phosphate + D-Glyceraldehyde | cytosol | 4.1.2.13 | g.2555.peg.482 | -
FK: Fucokinase | ATP + L-fucose => ADP + L-Fucose 1-phosphate + H+ | cytosol | 2.7.1.52 | g.2555.peg.634 | -
PMANM: Phosphomannomutase | D-Mannose 1-phosphate <=> D-Mannose 6-phosphate | cytosol | 5.4.2.8 | g.2555.peg.1436 | -
XYLI2: xylose isomerase | D-glucose <=> D-Fructose | cytosol | 5.3.1.5 | g.2555.peg.1015 | -